Alanine, aspartate and glutamate metabolism in Desulfitobacterium dehalogenans (strain ATCC 51507 / DSM 9161 / JW/IU-DC1)
Subsystem of Path2Models BMID000000142715, a genome-scale metabolic model of Desulfitobacterium dehalogenans (strain ATCC 51507 / DSM 9161 / JW/IU-DC1). It holds 26 reactions and 28 genes.
The model assigns no subsystems; reactions are grouped by the KEGG pathway of their KEGG reaction, so a group may be only a fragment of its pathway. Arrows are two-way because the pipeline did not curate directions.

1. 5-phosphoribosylamine:diphosphate phospho-alpha-D-ribosyltransferase (glutamate-amidating), EC 2.4.2.14
   H2O + L-glutamine zwitterion + 5-phosphoribosyl diphosphate <=> diphosphate(3-) + 5-phosphonato-D-ribosylaminium(1-) + L-glutamate  (intracellular)
   Genes: Desde_1370

2. hydrogen-carbonate:L-glutamine amido-ligase (ADP-forming, carbamate-phosphorylating), EC 6.3.5.5
   H2O + 2 ATP + L-glutamine zwitterion + bicarbonate <=> 2 H(+) + carbamoyl phosphate(2-) + 2 ADP + L-glutamate + phosphate  (intracellular)
   Genes: Desde_0350 or Desde_3386 or Desde_3387

3. carbamoyl-phosphate:L-aspartate carbamoyltransferase, EC 2.1.3.2
   H(+) + N-carbamoyl-L-aspartate(2-) + phosphate <=> carbamoyl phosphate(2-) + L-aspartate(1-)  (intracellular)
   Genes: Desde_3389

4. IMP:L-aspartate ligase (GDP-forming), EC 6.3.4.4
   H(+) + IMP(2-) + L-aspartate(1-) + GTP <=> 2 H(+) + GDP(2-) + N(6)-(1,2-dicarboxylatoethyl)-AMP(4-) + phosphate  (intracellular)
   Genes: Desde_4225

5. N6-(1,2-dicarboxyethyl)AMP AMP-lyase (fumarate-forming), EC 4.3.2.2
   AMP + fumarate(2-) <=> N(6)-(1,2-dicarboxylatoethyl)-AMP(4-)  (intracellular)
   Genes: Desde_1368 or Desde_4226

6. L-aspartate:L-glutamine amido-ligase (AMP-forming), EC 6.3.5.4
   H2O + ATP + L-glutamine zwitterion + L-aspartate(1-) <=> H(+) + diphosphate(3-) + AMP + L-asparagine zwitterion + L-glutamate  (intracellular)
   Genes: Desde_0912 or Desde_2537 or Desde_0816 or Desde_2939 or Desde_3920

7. L-Asparagine amidohydrolase, EC 3.5.1.1, 3.5.1.38, 3.5.5.4
   NH4(+) + L-aspartate(1-) <=> L-asparagine zwitterion + H2O  (intracellular)
   Genes: Desde_2537 or Desde_0912

8. L-aspartate:ammonia ligase (AMP-forming), EC 6.3.1.1, 6.3.5.4
   H(+) + diphosphate(3-) + AMP + L-asparagine zwitterion <=> NH4(+) + ATP + L-aspartate(1-)  (intracellular)
   Genes: Desde_0912 or Desde_2537

9. aspartate racemase, EC 5.1.1.13
   D-aspartate(1-) <=> L-aspartate(1-)  (intracellular)
   Genes: Desde_0555 or Desde_1185

10. L-Aspartic acid:oxygen oxidoreductase (deaminating), EC 1.4.3.15, 1.4.3.16, 1.4.3.2
   H2O + dioxygen + L-aspartate(1-) <=> NH4(+) + hydrogen peroxide + oxaloacetate  (intracellular)
   Genes: Desde_0125

11. L-Aspartate ammonia-lyase, EC 3.5.1.38, 4.3.1.1
   NH4(+) + fumarate(2-) <=> L-aspartate(1-)  (intracellular)
   Genes: Desde_3729

12. L-Aspartate:2-oxoglutarate aminotransferase, EC 2.6.1.1
   oxaloacetate + L-glutamate <=> 2-oxoglutarate + L-aspartate(1-)  (intracellular)
   Genes: Desde_1844

13. L-Glutamate:NADP+ oxidoreductase (transaminating), EC 1.4.1.13
   H(+) + 2-oxoglutarate + L-glutamine zwitterion + NADPH <=> NADP(+) + 2 L-glutamate  (intracellular)
   Genes: Desde_0816 or Desde_2939 or Desde_3920 or Desde_1844 or Desde_4166 or Desde_0912

14. L-glutamate:NAD+ oxidoreductase (transaminating), EC 1.4.1.14
   H(+) + NADH(2-) + 2-oxoglutarate + L-glutamine zwitterion <=> NAD(+) + 2 L-glutamate  (intracellular)
   Genes: Desde_0816 or Desde_2939 or Desde_3920 or Desde_1844 or Desde_4166 or Desde_0912

15. L-Glutamate:NADP+ oxidoreductase (deaminating), EC 1.4.1.13, 1.4.1.2, 1.4.1.3, 1.4.1.4
   H2O + NADP(+) + L-glutamate <=> H(+) + NH4(+) + 2-oxoglutarate + NADPH  (intracellular)
   Genes: Desde_4166 or Desde_0816 or Desde_1844 or Desde_2939 or Desde_3920

16. L-glutamate:NAD+ oxidoreductase (deaminating), EC 1.4.1.2, 1.4.1.3, 1.4.1.4
   H2O + NAD(+) + L-glutamate <=> H(+) + NADH(2-) + NH4(+) + 2-oxoglutarate  (intracellular)
   Genes: Desde_4166 or Desde_0816 or Desde_1844 or Desde_2939 or Desde_3920

17. L-Alanine:2-oxoglutarate aminotransferase, EC 2.6.1.2
   pyruvate + L-glutamate <=> 2-oxoglutarate + L-alanine zwitterion  (intracellular)
   Genes: Desde_1629 or Desde_1844

18. L-Alanine:NAD+ oxidoreductase (deaminating), EC 1.4.1.1
   H2O + L-alanine zwitterion + NAD(+) <=> H(+) + NADH(2-) + NH4(+) + pyruvate  (intracellular)
   Genes: Desde_1629

19. L-Glutamate:ammonia ligase (ADP-forming), EC 6.3.1.2
   H(+) + L-glutamine zwitterion + ADP + phosphate <=> NH4(+) + ATP + L-glutamate  (intracellular)
   Genes: Desde_0796 or Desde_0913 or Desde_1261

20. L-glutamine:D-fructose-6-phosphate isomerase (deaminating), EC 2.6.1.16
   L-glutamine zwitterion + beta-D-fructofuranose 6-phosphate(2-) <=> 2-ammonio-2-deoxy-D-glucopyranose 6-phosphate(1-) + L-glutamate  (intracellular)
   Genes: Desde_0699 or Desde_1438

21. L-Glutamine amidohydrolase, EC 1.4.1.13, 1.4.7.1, 3.5.1.2, 3.5.1.38, 4.3.3.6, 6.3.5.4, 6.3.5.5
   H2O + L-glutamine zwitterion <=> NH4(+) + L-glutamate  (intracellular)
   Genes: Desde_0796 or Desde_0913 or Desde_1261

22. Carbon-dioxide:ammonia ligase (ADP-forming,carbamate-phosphorylating), EC 6.3.4.16
   3 H(+) + carbamoyl phosphate(2-) + 2 ADP + phosphate <=> CO(2) + NH4(+) + H2O + 2 ATP  (intracellular)
   Genes: Desde_0779

23. L-Alanine:glyoxylate aminotransferase, EC 2.6.1.44
   pyruvate + glycine <=> L-alanine zwitterion + glyoxylate  (intracellular)
   Genes: Desde_1629

24. L-alanine:oxaloacetate aminotransferase, EC 2.6.1.12
   pyruvate + L-aspartate(1-) <=> L-alanine zwitterion + oxaloacetate  (intracellular)
   Genes: Desde_1629

25. L-Citrulline:L-aspartate ligase (AMP-forming), EC 6.3.4.5
   H(+) + diphosphate(3-) + AMP + (N(omega)-L-arginino)succinate(1-) <=> L-citrulline zwitterion + ATP + L-aspartate(1-)  (intracellular)
   Genes: Desde_0661

26. 2-(Nomega-L-arginino)succinate arginine-lyase (fumarate-forming), EC 4.3.2.1
   L-argininium(1+) + fumarate(2-) <=> (N(omega)-L-arginino)succinate(1-)  (intracellular)
   Genes: Desde_0662